SRR9205972.asm1 (Gibbons-Lab/2021_microbiome_course_data): Amino acids and related molecules
Organism: an organism or community that the file does not name
13 reactions and 12 genes.
The model file names no subsystems; reactions are grouped by the subsystem or pathway that their identifiers have in BiGG, VMH, KEGG or MetaCyc, so a group may be only a fragment of its pathway.

reaction | equation | compartment | EC | gene rule | PMID
Dihydroxy acid dehydratase  2 3 dihydroxy 3 methylpentanoate | (R)-2,3-Dihydroxy-3-methylpentanoate -> R 2 Oxo 3 methylpentanoate + H2O | cytosol | - | k141_28_31 | -
Isoleucine dehydrogenase | H2O + L-Isoleucine + NAD+ <-> R 2 Oxo 3 methylpentanoate + H+ + NADH + Ammonium | cytosol | 1.4.1.20, 1.4.1.9 | - | -
Imidazole glycerol 3 phosphate synthase | L-Glutamine + 5-[(5-phospho-1-deoxyribulos-1-ylamino)methylideneamino]-1-(5-phosphoribosyl)imidazole-4-carboxamide -> 5-Amino-1-(5-Phospho-D-ribosyl)imidazole-4-carboxamide + D-erythro-1-(Imidazol-4-yl)glycerol 3-phosphate + L-Glutamate + H+ | cytosol | 2.4.2.-, 4.1.3.- | k141_46_34 or (k141_46_32 and k141_46_34) | -
Imidazoleglycerol phosphate dehydratase | D-erythro-1-(Imidazol-4-yl)glycerol 3-phosphate -> H2O + 3-(Imidazol-4-yl)-2-oxopropyl phosphate | cytosol | 4.2.1.19 | k141_46_31 | -
Histidinol phosphate transaminase | L-Glutamate + 3-(Imidazol-4-yl)-2-oxopropyl phosphate <-> 2-Oxoglutarate + L-Histidinol phosphate | cytosol | 2.6.1.9 | k141_46_30 | -
Ornithine transaminase | 2-Oxoglutarate + L Ornithine -> L-Glutamate 5-semialdehyde + L-Glutamate | cytosol | 2.6.1.13 | k141_5_62 | -
Imidazolonepropionase | 4-Imidazolone-5-propanoate + H2O -> N-Formimidoyl-L-glutamate | cytosol | 3.5.2.7 | k141_65_16 | -
Ornithine carbamoyltransferase | Carbamoyl phosphate + L Ornithine <-> L-Citrulline + H+ + Phosphate | cytosol | 2.1.3.3 | k141_3_187 | -
Phosphoribosyl AMP cyclohydrolase | H2O + 1-(5-Phosphoribosyl)-AMP -> 1-(5-Phosphoribosyl)-5-[(5-phosphoribosylamino)methylideneamino]imidazole-4-carboxamide | cytosol | 3.5.4.19 | k141_46_35 | -
Tryptophanase  L cysteine | L-Cysteine + H2O -> Hydrogen sulfide + Ammonium + Pyruvate | cytosol | 4.4.1.1, 4.4.1.28, 4.4.1.8 | k141_53_125 | -
2 keto 4 methylthiobutyrate transamination | 2-keto-4-methylthiobutyrate + L-Aspartate -> L-Methionine + Oxaloacetate | cytosol | - | k141_65_40 | -
L methionine S oxide reductase  H2O2 | Hydrogen peroxide + L-Methionine -> H2O + L Methionine S oxide | cytosol | - | k141_65_17 | -
L methionine S oxide reductase  trdrd | L Methionine S oxide + Reduced thioredoxin -> H2O + L-Methionine + Oxidized thioredoxin | cytosol | 1.8.4.13, 1.8.4.14 | k141_65_17 | -

Genes: k141_28_31, k141_46_30, k141_46_34, k141_46_32, k141_46_31, k141_65_16, k141_65_17, k141_3_187, k141_5_62, k141_46_35, k141_53_125, k141_65_40